Pathway: Protein export - Curtobacterium flaccumfaciens AGQB46
KEGG pathway cpoi03060
Organism: Curtobacterium flaccumfaciens AGQB46 (Prokaryotes > Bacteria > Actinomycetota > Curtobacterium)
Genes are placed on KEGG's reference pathway by orthology. The organism may not use every step.
Only part of this genome's gene assignments is listed here.
Class: Genetic Information Processing > Folding, sorting and degradation

[Genes]
- secA (OE229_13765): preprotein translocase subunit SecA [K03070; EC 7.4.2.8]
- secE (OE229_14735): preprotein translocase subunit SecE [K03073]
- secF (OE229_11640): preprotein translocase subunit SecF [K03074]
- secG (OE229_12120): preprotein translocase subunit SecG [K03075]
- secY (OE229_01430): preprotein translocase subunit SecY [K03076]
- lepB (OE229_05815): signal peptidase I [K03100; EC 3.4.21.89]
- lepB (OE229_13240): signal peptidase I [K03100; EC 3.4.21.89]
- lspA (OE229_09875): signal peptidase II [K03101; EC 3.4.23.36]
- ffh (OE229_13310): signal recognition particle subunit SRP54 [K03106; EC 3.6.5.4]
- ftsY (OE229_13350): fused signal recognition particle receptor [K03110]
- tatA (OE229_05210): sec-independent protein translocase protein TatA [K03116]
- tatC (OE229_11830): sec-independent protein translocase protein TatC [K03118]
